One subsystem of reduced_model_S18 (LewisLabUCSD/iCHO3K), a genome-scale metabolic model of an organism or community that the file does not name: 5 reactions and 44 genes.

reaction | equation | compartment | EC | gene rule | PMID
cytochrome c oxidase, mitochondrial Complex IV | 7.92 proton [mitochondrion] + o2 [mitochondrion] + 4 ferrocytochrome c [mitochondrion] → 1.96 h2o [mitochondrion] + 4 ferricytochrome c [mitochondrion] + 4 proton [mitochondrial intermembrane space] + 0.02 superoxide anion [mitochondrion] | several | - | COX1 and COX2 and COX3 and LOC100770670 and LOC100757022 and LOC100765757 and LOC100768321 and LOC100764001 and LOC100757101 and (LOC100766809 or LOC100768457) and LOC113837268 and LOC103161269 and (LOC100756540 or LOC100767351) and (LOC100764866 or LOC100772782) and LOC103158861 and (LOC100756118 or LOC100759281) and LOC100755207 and LOC100767292 and LOC100764018 and LOC100762701 and LOC100761465 and LOC100759549 and LOC100766959 and LOC100761903 and LOC100756398 and LOC100763079 and LOC100772471 and LOC100751499 and LOC100758725 and LOC100758878 and LOC100768660 and LOC100769017 | -
Complex II reaction for respiratory chain | ubiquinone-10 + flavin adenine dinucleotide reduced → ubiquinol-10 + flavin adenine dinucleotide oxidized | mitochondrion | - | Etfdh or (Etfb and Etfa) | -
inorganic diphosphatase | diphosphate + h2o → proton + 2 phosphate | cytosol | 3.6.1.1 | Ppa1 or Lhpp or Prune1 | -
inorganic diphosphatase | h2o + diphosphate → proton + 2 phosphate | mitochondrion | 3.6.1.1 | LOC100756805 | -
Sn-Glycerol-3-Phosphate: (Acceptor) 2-Oxidoreductase | ubiquinone-10 [mitochondrion] + glycerol 3-phosphate [cytosol] → ubiquinol-10 [mitochondrion] + dihydroxyacetone phosphate [cytosol] | several | - | Gpd2 | -

Subsystem: OXIDATIVE PHOSPHORYLATION